Exchange and demand reactions in Aspergillus nidulans FGSC A4
Subsystem of OptFlux repository model iHD666, a genome-scale metabolic model of Aspergillus nidulans FGSC A4. It holds 82 reactions.

Boundary reactions, extracellular, both ways: Itaconate_C5H6O4; Isocitrate_C6H8O7; (S)-Malate_C4H6O5; 2-Oxoglutarate_C5H6O5; Citrate_C6H8O7; Fumarate_C4H4O4; Xylitol_C5H12O5; Galactitol_C6H14O6; D-Mannitol_C6H14O6; D-Sorbitol_C6H14O6; D-Arabitol; Erythritol_C4H10O4; Glycerol_C3H8O3; Methanol_CH4O; Ethanol_C2H6O; L-Threonine_C4H9NO3; L-Serine_C3H7NO3; L-Proline_C5H9NO2; L-Phenylalanine_C9H11NO2; L-Methionine_C5H11NO2S; L-Lysine_C6H14N2O2; L-Leucine_C6H13NO2; L-Isoleucine_C6H13NO2; L-Histidine_C6H9N3O2; Glycine_C2H5NO2; L-Alanine_C3H7NO2; Propionate_C3H6O2; L-Asparagine_C4H8N2O3; L-Arginine_C6H14N4O2; L-Cysteine_C3H7NO2S; L-Aspartate_C4H7NO4; L-Glutamine_C5H10N2O3; L-Glutamate_C5H9NO4; Tartrate_C4H5O6; L-Lactate; D-Lactate; Acetate_C2H4O2; Succinate_C4H6O4; Pyruvate_C3H4O3; Oxaloacetate_C4H4O5; D-Gluconate_C6H12O7; D-Galactonate_C6H12O7; Formate_CH2O2; Oxalate_C2H2O4; L-Tryptophan_C11H12N2O2; L-Valine_C5H11NO2; L-Tyrosine_C9H11NO3; CO2_CO2.
Boundary reactions, extracellular, enters the system: Arabinan; Xylans; 1,3-beta-D-Glucan; Mannan; Starch; Amylopectin_C30H52O26; Cellulose; Glycogen_C6H10O5; Amylose; D-Erythrose_C4H8O4; Lactose_C12H22O11; Maltose_C12H22O11; Pectate; Cellotriose_C18H32O16; Cellobiose_C12H22O11; D-Xylulose_C5H10O5; D-Xylose_C5H10O5; D-Ribulose_C5H10O5; D-Ribose_C5H10O5; L-Xylulose_C5H10O5; D-Fructose_C6H12O6; D-Arabinose_C5H10O5; L-Arabinose_C5H10O5; D-Mannose_C6H12O6; L-Sorbose_C6H12O6; D-Galacturonate_C6H10O7; Phenylacetaldehyde_C8H8O; NH3_H3N; Orthophosphate_H3O4P; Sulfite_H2O3S; Nitrate_NO3; Oxygen_O2; D-Glucose_C6H12O6; D-Galactose_C6H12O6.